jmc_AM1_KO_renamed (jeremymchacon/comets_protocols): Pyruvate metabolism
Organism: an organism or community that the file does not name
3 reactions.
The model file names no subsystems; reactions are grouped by the subsystem or pathway that their identifiers have in BiGG, VMH, KEGG or MetaCyc, so a group may be only a fragment of its pathway.

1. Acetate kinase, EC 2.7.2.1, 2.7.2.15
   Acetate + ATP C10H12N5O13P3 <-> Acetyl phosphate + ADP C10H12N5O10P2  (cytosol)

2. Acetyl-CoA synthetase, EC 6.2.1.1
   Acetate + ATP C10H12N5O13P3 + Coenzyme A -> Acetyl-CoA + AMP C10H12N5O7P + Diphosphate  (cytosol)

3. D-lactate dehydrogenase, EC 1.1.1.28
   lac-D + Nicotinamide adenine dinucleotide <-> H+ + Nicotinamide adenine dinucleotide - reduced + Pyruvate  (cytosol)